Pathway: Biotin metabolism - Nocardioides sp. TF02-7
KEGG pathway nof00780
Organism: Nocardioides sp. TF02-7 (Prokaryotes > Bacteria > Actinomycetota > Nocardioides)
Genes are placed on KEGG's reference pathway by orthology. The organism may not use every step.
Only part of this genome's gene assignments is listed here.
Class: Metabolism > Metabolism of cofactors and vitamins

Biotin (vitamin H or vitamin B7) is the essential cofactor of biotin-dependent carboxylases, such as pyruvate carboxylase and acetyl-CoA carboxylase. Mammals cannot synthesize biotin, while in bacteria, fungi, and plants it is synthesized from pimelate thioester through different pathways. In E. coli and many organisms, pimelate thioester is derived from malonyl-ACP. The pathway starts with the methylation to malonyl-ACP methyl ester, followed by the fatty acid chain elongation cycle to form pimeloyl-ACP methyl ester, which is then demethylated to form pimeloyl-ACP. Pimeloyl-ACP is converted to biotin through the final four steps in the biotin bicyclic ring assembly, which are conserved among biotin-producing organisms. In B. subtilis, biotin is derived from pimeloyl-ACP formed by oxidative cleavage of long-chain acyl-ACPs. Some bacteria synthesize biotin from pimeloyl-CoA derived from pimelate. Biotin is covalently attached to biotin-dependent carboxylase by biotin protein ligase, also known as holocarboxylase synthase in mammals, to form an active holocarboxylase. After degradation of the biotinylated carboxylase into biocytin, it is further degraded by biotinidase to release free biotin, which is recycled in holocarboxylase synthesis. Biotin is catabolized by beta-oxidation of the valeric acid side chain or oxidation of sulfur in the heterocyclic ring.

Reactions
* 3-Ketoglutaryl-[acp] methyl ester => 3-Hydroxyglutaryl-[acp] methyl ester. 3-Ketoglutaryl-[acp] methyl ester + NADPH + H+ <=> 3-Hydroxyglutaryl-[acp] methyl ester + NADP+ (R10116, EC 1.1.1.100). Catalysed by 3-oxoacyl-[acyl-carrier protein] reductase: fabG (MF408_13905).
* 3-Ketopimeloyl-[acp] methyl ester => 3-Hydroxypimeloyl-[acp] methyl ester. 3-Ketopimeloyl-[acp] methyl ester + NADPH + H+ <=> 3-Hydroxypimeloyl-[acp] methyl ester + NADP+ (R10120, EC 1.1.1.100). Catalysed by 3-oxoacyl-[acyl-carrier protein] reductase: fabG.
